Ubiquinone and other terpenoid-quinone biosynthesis in Bacillus thuringiensis subsp. konkukian (strain 97-27)
Subsystem of Path2Models BMID000000141862, a genome-scale metabolic model of Bacillus thuringiensis subsp. konkukian (strain 97-27). It holds 18 reactions and 23 genes.
The model assigns no subsystems; reactions are grouped by the KEGG pathway of their KEGG reaction, so a group may be only a fragment of its pathway. Arrows are two-way because the pipeline did not curate directions.

1. 4-(2-carboxyphenyl)-4-oxobutanoyl-CoA dehydratase (cyclizing) (MNXR32993_i), EC 4.1.3.36
   H2O + 1,4-dihydroxy-2-naphthoyl-CoA(4-) <=> H(+) + 4-(2'-carboxyphenyl)-4-oxobutyryl-CoA  (intracellular)
   Genes: BT9727_4586 or MetaCyc_GJID_4654_MONOMER

2. O-Succinylbenzoate:CoA ligase (AMP-forming) (MNXR33936_i), EC 6.2.1.26
   diphosphate(3-) + AMP + 4-(2'-carboxyphenyl)-4-oxobutyryl-CoA <=> CoA + 2-succinatobenzoate + ATP  (intracellular)
   Genes: BT9727_4585 or MetaCyc_GJID_4653_MONOMER

3. (1R,6R)-6-hydroxy-2-succinylcyclohexa-2,4-diene-1-carboxylate hydrolyase (2-succinylbenzoate-forming) (MNXR4945_i), EC 4.2.1.113
   2-succinatobenzoate + H2O <=> (1R,6R)-2-(3-carboxylatopropanoyl)-6-hydroxycyclohexa-2,4-diene-1-carboxylate  (intracellular)
   Genes: BT9727_4584

4. 2-succinyl-6-hydroxy-2,4-cyclohexadiene-1-carboxylate synthase (MNXR57288_i), EC 4.2.99.20
   (1R,6R)-2-(3-carboxylatopropanoyl)-6-hydroxycyclohexa-2,4-diene-1-carboxylate + pyruvate <=> 2-succinyl-5-enolpyruvyl-6-hydroxy-3-cyclohexene-1-carboxylate  (intracellular)
   Genes: BT9727_4587

5. 2-succinyl-5-enolpyruvyl-6-hydroxy-3-cyclohexene-1-carboxylate synthase (MNXR57284_i), EC 2.2.1.9
   H(+) + 2-oxoglutarate + isochorismate(2-) <=> CO(2) + 2-succinyl-5-enolpyruvyl-6-hydroxy-3-cyclohexene-1-carboxylate  (intracellular)
   Genes: BT9727_4588

6. 4-Hydroxyphenylpyruvate:oxygen oxidoreductase (hydroxylating,decarboxylating) (MNXR120_i), EC 1.13.11.27
   CO(2) + homogentisate <=> 3-(4-hydroxyphenyl)pyruvate + dioxygen  (intracellular)
   Genes: BT9727_0213 or MetaCyc_GJID_248_MONOMER

7. L-tyrosine:2-oxoglutarate aminotransferase (MNXR32524_i), EC 2.6.1.1, 2.6.1.5, 2.6.1.57, 2.6.1.9
   2-oxoglutarate + L-tyrosine zwitterion <=> 3-(4-hydroxyphenyl)pyruvate + L-glutamate  (intracellular)
   Genes: BT9727_1426 or BT9727_1400 or BT9727_2696

8. all-trans-polyprenyl diphosphate:1,4-dihydroxy-2-naphthoate polyprenyltransferase (MNXR59899_i), EC 2.5.1.74
   1,4-dihydroxy-2-naphthoate + all-trans-Octaprenyl diphosphate <=> diphosphate(3-) + CO(2) + 2-Demethylmenaquinone  (intracellular)
   Genes: BT9727_2949 or BT9727_4590

9. S-adenosyl-L-methione:demethylmenaquinone methyltransferase (MNXR59755_i), EC 2.1.1.163
   H(+) + S-adenosyl-L-homocysteine + Menaquinone <=> S-adenosyl-L-methionine + 2-Demethylmenaquinone  (intracellular)
   Genes: BT9727_1395

10. R06859 (MNXR60302_i), EC 2.1.1.163
   H(+) + Phylloquinone + S-adenosyl-L-homocysteine <=> S-adenosyl-L-methionine + demethylphylloquinone  (intracellular)
   Genes: BT9727_1395

11. R06858 (MNXR60301_i), EC 2.5.1.-
   1,4-dihydroxy-2-naphthoate + Phytyl diphosphate <=> diphosphate(3-) + CO(2) + demethylphylloquinone  (intracellular)
   Genes: BT9727_2949 or BT9727_4590

12. R08774 (MNXR60917_i), EC 2.1.1.201
   S-adenosyl-L-homocysteine + 2-Polyprenyl-3-methyl-6-methoxy-1,4-benzoquinone <=> S-adenosyl-L-methionine + 2-Polyprenyl-6-methoxy-1,4-benzoquinone  (intracellular)
   Genes: BT9727_1395

13. methyltransferase (MNXR56039_i), EC 2.1.1.163, 2.1.1.201
   H(+) + S-adenosyl-L-homocysteine + 2-Octaprenyl-3-methyl-6-methoxy-1,4-benzoquinone <=> S-adenosyl-L-methionine + 6-methoxy-2-octaprenyl-1,4-benzoquinone  (intracellular)
   Genes: BT9727_1395

14. chorismate hydroxymutase (MNXR3070_i), EC 5.4.4.2, 5.4.99.6
   chorismate(2-) <=> isochorismate(2-)  (intracellular)
   Genes: BT9727_2144 or BT9727_4589 or MetaCyc_GJID_4657_MONOMER or MetaCyc_GJID_2225_MONOMER

15. NADH:menaquinone oxidoreductase (MNXR59431_i), EC 1.6.5.2
   H(+) + NADH(2-) + Menaquinone <=> NAD(+) + Menaquinol  (intracellular)
   Genes: BT9727_3099 or BT9727_4666

16. NADH:phylloquinone oxidoreductase (MNXR56398_i), EC 1.6.5.2
   H(+) + NADH(2-) + Phylloquinone <=> phyllohydroquinone + NAD(+)  (intracellular)
   Genes: BT9727_3099 or BT9727_4666

17. 4-Hydroxybenzoyl-CoA hydrolase (MNXR232_i), EC 3.1.2.23
   H2O + 4-hydroxybenzoyl-CoA(4-) <=> H(+) + CoA + 4-hydroxybenzoate  (intracellular)
   Genes: MetaCyc_GJID_4322_MONOMER or MetaCyc_GJID_3439_MONOMER

18. 1,4-dihydroxy-2-naphthoyl-CoA hydrolase (MNXR9109_i), EC 3.1.2.28
   H2O + 1,4-dihydroxy-2-naphthoyl-CoA(4-) <=> H(+) + CoA + 1,4-dihydroxy-2-naphthoate  (intracellular)